One subsystem of AGORA2 Escherichia coli MP021552 7, a genome-scale metabolic model of Escherichia coli MP021552 7, version 2.01: 1165 reactions (part 3 of 6).

- crotonobetaine [extracellular space] ⇌ crotonobetaine [periplasm]. crotonobetaine diffusion extracellular to periplasm, no gene assigned.
- crotonobetaine [cytosol] → crotonobetaine [periplasm]. Crotonobetaine transport, periplasmatic, no gene assigned.
- Cu2+ [extracellular space] ⇌ Cu2+ [periplasm]. Cu2+ diffusion extracellular to periplasm, no gene assigned.
- ATP [cytosol] + Cu2+ [periplasm] + Water [cytosol] → ADP [cytosol] + Cu2+ [cytosol] + proton [cytosol] + hydrogenphosphate [cytosol]. Copper transport via ABC system, periplasmatic, no gene assigned.
- ATP [cytosol] + Cu2+ [cytosol] + Water [cytosol] → ADP [cytosol] + Cu2+ [periplasm] + proton [cytosol] + hydrogenphosphate [cytosol]. Copper export via ATPase, periplasmatic, no gene assigned.
- cerivastatin-M1-glucuronide [extracellular space] ⇌ cerivastatin-M1-glucuronide [periplasm]. cerivastatin-M1-glucuronide diffusion extracellular to periplasm, no gene assigned.
- cerivastatin-M1-glucuronide [periplasm] + proton [periplasm] → cerivastatin-M1-glucuronide [cytosol] + proton [cytosol]. Glucuronate transport in via proton symport cerivastatin-M1-glucuronide, periplasmatic, no gene assigned.
- cerivastatin-M23-glucuronide [extracellular space] ⇌ cerivastatin-M23-glucuronide [periplasm]. cerivastatin-M23-glucuronide diffusion extracellular to periplasm, no gene assigned.
- cerivastatin-M23-glucuronide [periplasm] + proton [periplasm] → cerivastatin-M23-glucuronide [cytosol] + proton [cytosol]. Glucuronate transport in via proton symport cerivastatin-M23-glucuronide, periplasmatic, no gene assigned.
- Cyanate [extracellular space] ⇌ Cyanate [periplasm]. Cyanate diffusion extracellular to periplasm, no gene assigned.
- Cyanate [periplasm] + proton [periplasm] → Cyanate [cytosol] + proton [cytosol]. Cyanate transport via proton symport, periplasmatic, no gene assigned.
- Cytidine [extracellular space] ⇌ Cytidine [periplasm]. Cytidine diffusion extracellular to periplasm, no gene assigned.
- Cytidine [periplasm] + proton [periplasm] → Cytidine [cytosol] + proton [cytosol]. cytidine transport in via proton symport, periplasmatic, no gene assigned.
- Cytidine [periplasm] + Sodium [periplasm] → Cytidine [cytosol] + Sodium [cytosol]. Cytidine Transport in via Sodium Symport, periplasmatic, no gene assigned.
- Clonazepam [extracellular space] ⇌ Clonazepam [periplasm]. Clonazepam diffusion extracellular to periplasm, no gene assigned.
- Deaminated Amiodarone Glucuronide (M14) [extracellular space] ⇌ Deaminated Amiodarone Glucuronide (M14) [periplasm]. Deaminated Amiodarone Glucuronide (M14) diffusion extracellular to periplasm, no gene assigned.
- Deaminated Amiodarone Glucuronide (M14) [periplasm] + proton [periplasm] → Deaminated Amiodarone Glucuronide (M14) [cytosol] + proton [cytosol]. Glucuronate transport in via proton symport Deaminated Amiodarone Glucuronide (M14), periplasmatic, no gene assigned.
- Deaminated Amiodarone (M5) [cytosol] → Deaminated Amiodarone (M5) [periplasm]. beta-glucuronidase reaction product export Deaminated Amiodarone (M5), periplasmatic, no gene assigned.
- Deaminated Amiodarone (M5) [extracellular space] ⇌ Deaminated Amiodarone (M5) [periplasm]. Deaminated Amiodarone (M5) diffusion extracellular to periplasm, no gene assigned.
- 2-deoxyadenosine [extracellular space] ⇌ 2-deoxyadenosine [periplasm]. 2-deoxyadenosine diffusion extracellular to periplasm, no gene assigned.
- 2-deoxyadenosine [periplasm] + proton [periplasm] ⇌ 2-deoxyadenosine [cytosol] + proton [cytosol]. deoxyadenosine transport in via proton symport reversible, periplasmatic, no gene assigned.
- Diclofenac Acyl Glucuronide [extracellular space] ⇌ Diclofenac Acyl Glucuronide [periplasm]. Diclofenac Acyl Glucuronide diffusion extracellular to periplasm, no gene assigned.
- Diclofenac Acyl Glucuronide [periplasm] + proton [periplasm] → Diclofenac Acyl Glucuronide [cytosol] + proton [cytosol]. Glucuronate transport in via proton symport Diclofenac Acyl Glucuronide, periplasmatic, no gene assigned.
- Diclofenac [cytosol] → Diclofenac [periplasm]. beta-glucuronidase reaction product export Diclofenac, periplasmatic, no gene assigned.
- Diclofenac [extracellular space] ⇌ Diclofenac [periplasm]. Diclofenac diffusion extracellular to periplasm, no gene assigned.
- deoxycholic acid [extracellular space] ⇌ deoxycholic acid [periplasm]. deoxycholic acid diffusion extracellular to periplasm, no gene assigned.
- Deoxycytidine [extracellular space] ⇌ Deoxycytidine [periplasm]. Deoxycytidine diffusion extracellular to periplasm, no gene assigned.
- Deoxycytidine [periplasm] + proton [periplasm] ⇌ Deoxycytidine [cytosol] + proton [cytosol]. deoxycytidine transport in via proton symport reversible, periplasmatic, no gene assigned.
- Di-N-Desethylamiodarone Glucuronide Conjugate (DDEA_Glc) [extracellular space] ⇌ Di-N-Desethylamiodarone Glucuronide Conjugate (DDEA_Glc) [periplasm]. Di-N-Desethylamiodarone Glucuronide Conjugate (DDEA_Glc)  diffusion extracellular to periplasm, no gene assigned.
- Di-N-Desethylamiodarone Glucuronide Conjugate (DDEA_Glc) [periplasm] + proton [periplasm] → Di-N-Desethylamiodarone Glucuronide Conjugate (DDEA_Glc) [cytosol] + proton [cytosol]. Glucuronate transport in via proton symport Di-N-Desethylamiodarone Glucuronide Conjugate (DDEA_Glc), periplasmatic, no gene assigned.
- Di-N-Desethylamiodarone (DDEA) [cytosol] → Di-N-Desethylamiodarone (DDEA) [periplasm]. beta-glucuronidase reaction product export Di-N-Desethylamiodarone (DDEA), periplasmatic, no gene assigned.
- Di-N-Desethylamiodarone (DDEA) [extracellular space] ⇌ Di-N-Desethylamiodarone (DDEA) [periplasm]. Di-N-Desethylamiodarone (DDEA)  diffusion extracellular to periplasm, no gene assigned.
- Desmethylastemozole Glucuronide [extracellular space] ⇌ Desmethylastemozole Glucuronide [periplasm]. Desmethylastemozole Glucuronide diffusion extracellular to periplasm, no gene assigned.
- Desmethylastemozole Glucuronide [periplasm] + proton [periplasm] → Desmethylastemozole Glucuronide [cytosol] + proton [cytosol]. Glucuronate transport in via proton symport Desmethylastemozole Glucuronide, periplasmatic, no gene assigned.
- Desmethylastemizole [cytosol] → Desmethylastemizole [periplasm]. beta-glucuronidase reaction product export Desmethylastemizole, periplasmatic, no gene assigned.
- Desmethylastemizole [extracellular space] ⇌ Desmethylastemizole [periplasm]. Desmethylastemizole diffusion extracellular to periplasm, no gene assigned.
- Gemcitabine [extracellular space] ⇌ Gemcitabine [periplasm]. Gemcitabine diffusion extracellular to periplasm, no gene assigned.
- Gemcitabine + Water + proton → 2,2-Difluorodeoxyuridine + Ammonium in the periplasm. Cytidine Deaminase (Gemcitabine), periplasmatic, no gene assigned.
- 2,2-Difluorodeoxyuridine [extracellular space] ⇌ 2,2-Difluorodeoxyuridine [periplasm]. 2,2-Difluorodeoxyuridine diffusion extracellular to periplasm, no gene assigned.
- glycochenodeoxycholate [extracellular space] ⇌ glycochenodeoxycholate [periplasm]. glycochenodeoxycholate diffusion extracellular to periplasm, no gene assigned.
- Deoxyguanosine [extracellular space] ⇌ Deoxyguanosine [periplasm]. Deoxyguanosine diffusion extracellular to periplasm, no gene assigned.
- Deoxyguanosine [periplasm] + proton [periplasm] → Deoxyguanosine [cytosol] + proton [cytosol]. deoxyguanosine transport in via proton symport, periplasmatic, no gene assigned.
- 5,6-Dihydro-5-fluorouracil [extracellular space] ⇌ 5,6-Dihydro-5-fluorouracil [periplasm]. 5,6-Dihydro-5-fluorouracil diffusion extracellular to periplasm, no gene assigned.
- 5,6-Dihydro-5-fluorouracil [periplasm] ⇌ 5,6-Dihydro-5-fluorouracil [cytosol]. 5,6-Dihydro 5-Fluoro Uracil Transport via Faciliated Diffusion, periplasmatic, no gene assigned.
- 2,3-dihydroxicinnamic acid [extracellular space] ⇌ 2,3-dihydroxicinnamic acid [periplasm]. 2,3-dihydroxicinnamic acid diffusion extracellular to periplasm, no gene assigned.
- 2,3-dihydroxicinnamic acid [periplasm] + proton [periplasm] ⇌ 2,3-dihydroxicinnamic acid [cytosol] + proton [cytosol]. 2,3-dihydroxicinnamic acid transport in via proton symport reversible, periplasmatic, no gene assigned.
- 3-(2,3-Dihydroxyphenyl)propanoate [extracellular space] ⇌ 3-(2,3-Dihydroxyphenyl)propanoate [periplasm]. 3-(2,3-Dihydroxyphenyl)propanoate diffusion extracellular to periplasm, no gene assigned.
- 3-(2,3-Dihydroxyphenyl)propanoate [periplasm] + proton [periplasm] ⇌ 3-(2,3-Dihydroxyphenyl)propanoate [cytosol] + proton [cytosol]. 3-(2,3-Dihydroxyphenyl)propanoate transport in via proton symport reversible, periplasmatic, no gene assigned.
- Digoxin 16-Glucuronide [extracellular space] ⇌ Digoxin 16-Glucuronide [periplasm]. Digoxin 16-Glucuronide diffusion extracellular to periplasm, no gene assigned.
- Digoxin 16-Glucuronide [periplasm] + proton [periplasm] → Digoxin 16-Glucuronide [cytosol] + proton [cytosol]. Glucuronate transport in via proton symport Digoxin 16-Glucuronide, periplasmatic, no gene assigned.
- Digoxin [cytosol] → Digoxin [periplasm]. beta-glucuronidase reaction product export Digoxin, periplasmatic, no gene assigned.
- Digoxin [extracellular space] ⇌ Digoxin [periplasm]. Digoxin diffusion extracellular to periplasm, no gene assigned.
- Deoxyinosine [extracellular space] ⇌ Deoxyinosine [periplasm]. Deoxyinosine diffusion extracellular to periplasm, no gene assigned.
- Deoxyinosine [periplasm] + proton [periplasm] → Deoxyinosine [cytosol] + proton [cytosol]. deoxyinosine transport in via proton symport, periplasmatic, no gene assigned.
- Deleobuvir Glucuronide [extracellular space] ⇌ Deleobuvir Glucuronide [periplasm]. Deleobuvir Glucuronide diffusion extracellular to periplasm, no gene assigned.
- Deleobuvir Glucuronide [periplasm] + proton [periplasm] → Deleobuvir Glucuronide [cytosol] + proton [cytosol]. Glucuronate transport in via proton symport Deleobuvir Glucuronide, periplasmatic, no gene assigned.
- Deleobuvir [cytosol] → Deleobuvir [periplasm]. beta-glucuronidase reaction product export Deleobuvir, periplasmatic, no gene assigned.
- Deleobuvir [extracellular space] ⇌ Deleobuvir [periplasm]. Deleobuvir diffusion extracellular to periplasm, no gene assigned.
- Dimethylamine [extracellular space] ⇌ Dimethylamine [periplasm]. Dimethylamine diffusion extracellular to periplasm, no gene assigned.
- Dimethylamine [periplasm] + proton [periplasm] ⇌ Dimethylamine [cytosol] + proton [cytosol]. Dimethylamine transport via proton symport, reversible, periplasmatic, no gene assigned.
- Dimethyl sulfoxide [extracellular space] ⇌ Dimethyl sulfoxide [periplasm]. Dimethyl sulfoxide diffusion extracellular to periplasm, no gene assigned.
- Dimethyl sulfide [extracellular space] ⇌ Dimethyl sulfide [periplasm]. Dimethyl sulfide diffusion extracellular to periplasm, no gene assigned.
- 5-O-Desmethyl Donepezil [cytosol] → 5-O-Desmethyl Donepezil [periplasm]. beta-glucuronidase reaction product export 5-O-Desmethyl Donepezil, periplasmatic, no gene assigned.
- 5-O-Desmethyl Donepezil [extracellular space] ⇌ 5-O-Desmethyl Donepezil [periplasm]. 5-O-Desmethyl Donepezil diffusion extracellular to periplasm, no gene assigned.
- 6-O-Desmethyldonepezil [cytosol] → 6-O-Desmethyldonepezil [periplasm]. beta-glucuronidase reaction product export 6-O-Desmethyldonepezil, periplasmatic, no gene assigned.
- 6-O-Desmethyldonepezil [extracellular space] ⇌ 6-O-Desmethyldonepezil [periplasm]. 6-O-Desmethyldonepezil diffusion extracellular to periplasm, no gene assigned.
- Donepezil Metabolite M11 [extracellular space] ⇌ Donepezil Metabolite M11 [periplasm]. Donepezil Metabolite M11 diffusion extracellular to periplasm, no gene assigned.
- Donepezil Metabolite M11 [periplasm] + proton [periplasm] → Donepezil Metabolite M11 [cytosol] + proton [cytosol]. Glucuronate transport in via proton symport Donepezil Metabolite M11, periplasmatic, no gene assigned.
- Donepezil Metabolite M12 [extracellular space] ⇌ Donepezil Metabolite M12 [periplasm]. Donepezil Metabolite M12 diffusion extracellular to periplasm, no gene assigned.
- Donepezil Metabolite M12 [periplasm] + proton [periplasm] → Donepezil Metabolite M12 [cytosol] + proton [cytosol]. Glucuronate transport in via proton symport Donepezil Metabolite M12, periplasmatic, no gene assigned.
- Donepezil Metabolite M13 [extracellular space] ⇌ Donepezil Metabolite M13 [periplasm]. Donepezil Metabolite M13 diffusion extracellular to periplasm, no gene assigned.
- Donepezil Metabolite M13 [periplasm] + proton [periplasm] → Donepezil Metabolite M13 [cytosol] + proton [cytosol]. Glucuronate transport in via proton symport Donepezil Metabolite M13, periplasmatic, no gene assigned.
- Donepezil Metabolite M14 [extracellular space] ⇌ Donepezil Metabolite M14 [periplasm]. Donepezil Metabolite M14 diffusion extracellular to periplasm, no gene assigned.
- Donepezil Metabolite M14 [periplasm] + proton [periplasm] → Donepezil Metabolite M14 [cytosol] + proton [cytosol]. Glucuronate transport in via proton symport Donepezil Metabolite M14, periplasmatic, no gene assigned.
- Donepezil Metabolite M9 [cytosol] → Donepezil Metabolite M9 [periplasm]. beta-glucuronidase reaction product export Donepezil Metabolite M9, periplasmatic, no gene assigned.
- Donepezil Metabolite M9 [extracellular space] ⇌ Donepezil Metabolite M9 [periplasm]. Donepezil Metabolite M9 diffusion extracellular to periplasm, no gene assigned.
- Etravarine Dihydroxylated Glucuronide [extracellular space] ⇌ Etravarine Dihydroxylated Glucuronide [periplasm]. Etravarine Dihydroxylated Glucuronide diffusion extracellular to periplasm, no gene assigned.
- Etravarine Dihydroxylated Glucuronide [periplasm] + proton [periplasm] → Etravarine Dihydroxylated Glucuronide [cytosol] + proton [cytosol]. Glucuronate transport in via proton symport Etravarine Dihydroxylated Glucuronide, periplasmatic, no gene assigned.
- Etravarine Dihydroxylated (M4, M5, M6) [cytosol] → Etravarine Dihydroxylated (M4, M5, M6) [periplasm]. beta-glucuronidase reaction product export Etravarine Dihydroxylated (M4  M5  M6), periplasmatic, no gene assigned.
- Etravarine Dihydroxylated (M4, M5, M6) [extracellular space] ⇌ Etravarine Dihydroxylated (M4, M5, M6) [periplasm]. Etravarine Dihydroxylated (M4, M5, M6) diffusion extracellular to periplasm, no gene assigned.
- Dihydroxyvoriconazole Glucuronide [extracellular space] ⇌ Dihydroxyvoriconazole Glucuronide [periplasm]. Dihydroxyvoriconazole Glucuronide diffusion extracellular to periplasm, no gene assigned.
- Dihydroxyvoriconazole Glucuronide [periplasm] + proton [periplasm] → Dihydroxyvoriconazole Glucuronide [cytosol] + proton [cytosol]. Glucuronate transport in via proton symport Dihydroxyvoriconazole Glucuronide, periplasmatic, no gene assigned.
- Dihydroxyvoriconazole [cytosol] → Dihydroxyvoriconazole [periplasm]. beta-glucuronidase reaction product export Dihydroxyvoriconazole, periplasmatic, no gene assigned.
- Dihydroxyvoriconazole [extracellular space] ⇌ Dihydroxyvoriconazole [periplasm]. Dihydroxyvoriconazole diffusion extracellular to periplasm, no gene assigned.
- 2-deoxy-D-ribose [extracellular space] ⇌ 2-deoxy-D-ribose [periplasm]. 2-deoxy-D-ribose diffusion extracellular to periplasm, no gene assigned.
- ATP [cytosol] + 2-deoxy-D-ribose [periplasm] + Water [cytosol] → ADP [cytosol] + 2-deoxy-D-ribose [cytosol] + proton [cytosol] + hydrogenphosphate [cytosol]. Deoxyribose transport via ABC system, periplasmatic, no gene assigned.
- Deoxyuridine [extracellular space] ⇌ Deoxyuridine [periplasm]. Deoxyuridine diffusion extracellular to periplasm, no gene assigned.
- Deoxyuridine [periplasm] + proton [periplasm] → Deoxyuridine [cytosol] + proton [cytosol]. deoxyuridine transport in via proton symport, periplasmatic, no gene assigned.
- Dextrorphan O-Glucuronide [extracellular space] ⇌ Dextrorphan O-Glucuronide [periplasm]. Dextrorphan O-Glucuronide diffusion extracellular to periplasm, no gene assigned.
- Dextrorphan O-Glucuronide [periplasm] + proton [periplasm] → Dextrorphan O-Glucuronide [cytosol] + proton [cytosol]. Glucuronate transport in via proton symport Dextrorphan O-Glucuronide, periplasmatic, no gene assigned.
- Dextrorphan [cytosol] → Dextrorphan [periplasm]. beta-glucuronidase reaction product export Dextrorphan, periplasmatic, no gene assigned.
- Dextrorphan [extracellular space] ⇌ Dextrorphan [periplasm]. Dextrorphan diffusion extracellular to periplasm, no gene assigned.
- Efavirenz Glucuronide [extracellular space] ⇌ Efavirenz Glucuronide [periplasm]. Efavirenz Glucuronide diffusion extracellular to periplasm, no gene assigned.
- Efavirenz Glucuronide [periplasm] + proton [periplasm] → Efavirenz Glucuronide [cytosol] + proton [cytosol]. Glucuronate transport in via proton symport Efavirenz Glucuronide, periplasmatic, no gene assigned.
- Efavirenz [cytosol] → Efavirenz [periplasm]. beta-glucuronidase reaction product export Efavirenz, periplasmatic, no gene assigned.
- Efavirenz [extracellular space] ⇌ Efavirenz [periplasm]. Efavirenz diffusion extracellular to periplasm, no gene assigned.
- Eltrombopag Glucuronide (M2) [extracellular space] ⇌ Eltrombopag Glucuronide (M2) [periplasm]. Eltrombopag Glucuronide (M2) diffusion extracellular to periplasm, no gene assigned.
- Eltrombopag Glucuronide (M2) [periplasm] + proton [periplasm] → Eltrombopag Glucuronide (M2) [cytosol] + proton [cytosol]. Glucuronate transport in via proton symport Eltrombopag Glucuronide (M2), periplasmatic, no gene assigned.
- Eltrombopag M3 (Glucuronide Conjugate) [extracellular space] ⇌ Eltrombopag M3 (Glucuronide Conjugate) [periplasm]. Eltrombopag M3 (Glucuronide Conjugate) diffusion extracellular to periplasm, no gene assigned.
- Eltrombopag M3 (Glucuronide Conjugate) [periplasm] + proton [periplasm] → Eltrombopag M3 (Glucuronide Conjugate) [cytosol] + proton [cytosol]. Glucuronate transport in via proton symport Eltrombopag M3 (Glucuronide Conjugate), periplasmatic, no gene assigned.
- Eltrombopag M4 (Glucuronide Conjugate) [extracellular space] ⇌ Eltrombopag M4 (Glucuronide Conjugate) [periplasm]. Eltrombopag M4 (Glucuronide Conjugate) diffusion extracellular to periplasm, no gene assigned.
- Eltrombopag M4 (Glucuronide Conjugate) [periplasm] + proton [periplasm] → Eltrombopag M4 (Glucuronide Conjugate) [cytosol] + proton [cytosol]. Glucuronate transport in via proton symport Eltrombopag M4 (Glucuronide Conjugate), periplasmatic, no gene assigned.
- Eltrombopag [cytosol] → Eltrombopag [periplasm]. beta-glucuronidase reaction product export Eltrombopag, periplasmatic, no gene assigned.
- Eltrombopag [extracellular space] ⇌ Eltrombopag [periplasm]. Eltrombopag diffusion extracellular to periplasm, no gene assigned.
- 17beta-estradiol 3-glucosiduronic acid [extracellular space] ⇌ 17beta-estradiol 3-glucosiduronic acid [periplasm]. 17beta-estradiol 3-glucosiduronic acid diffusion extracellular to periplasm, no gene assigned.
- 17beta-estradiol 3-glucosiduronic acid [periplasm] + proton [periplasm] → 17beta-estradiol 3-glucosiduronic acid [cytosol] + proton [cytosol]. Glucuronate transport in via proton symport estradiol-17-glucuronide, periplasmatic, no gene assigned.
- Estradiol c [cytosol] → Estradiol c [periplasm]. beta-glucuronidase reaction product export estradiol, periplasmatic, no gene assigned.
- Estradiol c [extracellular space] ⇌ Estradiol c [periplasm]. estradiol diffusion extracellular to periplasm, no gene assigned.
- 16-Glucuronide-estriol [extracellular space] ⇌ 16-Glucuronide-estriol [periplasm]. 16-Glucuronide-estriol diffusion extracellular to periplasm, no gene assigned.
- 16-Glucuronide-estriol [periplasm] + proton [periplasm] → 16-Glucuronide-estriol [cytosol] + proton [cytosol]. Glucuronate transport in via proton symport estriol-16-glucuronide, periplasmatic, no gene assigned.
- Estriol c [cytosol] → Estriol c [periplasm]. beta-glucuronidase reaction product export estriol, periplasmatic, no gene assigned.
- Estriol c [extracellular space] ⇌ Estriol c [periplasm]. estriol diffusion extracellular to periplasm, no gene assigned.
- estrone 3-glucosiduronic acid [extracellular space] ⇌ estrone 3-glucosiduronic acid [periplasm]. estrone 3-glucosiduronic acid diffusion extracellular to periplasm, no gene assigned.
- estrone 3-glucosiduronic acid [periplasm] + proton [periplasm] → estrone 3-glucosiduronic acid [cytosol] + proton [cytosol]. Glucuronate transport in via proton symport Estrone-3-glucuronide, periplasmatic, no gene assigned.
- Estrone cytosol [extracellular space] ⇌ Estrone cytosol [periplasm]. estrone diffusion extracellular to periplasm, no gene assigned.
- Estrone cytosol [cytosol] → Estrone cytosol [periplasm]. beta-glucuronidase reaction product export estrone, periplasmatic, no gene assigned.
- Ethanolamine [extracellular space] ⇌ Ethanolamine [periplasm]. etha[c] diffusion extracellular to periplasm, no gene assigned.
- Ethanolamine [periplasm] + proton [periplasm] → Ethanolamine [cytosol] + proton [cytosol]. Ethanolamine transport in via proton symport, periplasmatic, no gene assigned.
- ethanesulfonate [extracellular space] ⇌ ethanesulfonate [periplasm]. ethanesulfonate diffusion extracellular to periplasm, no gene assigned.
- ATP [cytosol] + ethanesulfonate [periplasm] + Water [cytosol] → ADP [cytosol] + ethanesulfonate [cytosol] + proton [cytosol] + hydrogenphosphate [cytosol]. ethanesulfonate transport via ABC system, periplasmatic, no gene assigned.
- Ethanol [extracellular space] ⇌ Ethanol [periplasm]. ethanol diffusion extracellular to periplasm, no gene assigned.
- Ethanol [periplasm] + proton [periplasm] ⇌ Ethanol [cytosol] + proton [cytosol]. ethanol reversible transport via proton symport, periplasmatic, no gene assigned.
- Ezetimibe Glucuronide [extracellular space] ⇌ Ezetimibe Glucuronide [periplasm]. Ezetimibe Glucuronide diffusion extracellular to periplasm, no gene assigned.
- Ezetimibe Glucuronide [periplasm] + proton [periplasm] → Ezetimibe Glucuronide [cytosol] + proton [cytosol]. Glucuronate transport in via proton symport Ezetimibe Glucuronide, periplasmatic, no gene assigned.
- Ezetimibe [cytosol] → Ezetimibe [periplasm]. beta-glucuronidase reaction product export Ezetimibe, periplasmatic, no gene assigned.
- Ezetimibe [extracellular space] ⇌ Ezetimibe [periplasm]. Ezetimibe diffusion extracellular to periplasm, no gene assigned.
- formaldehyde [extracellular space] ⇌ formaldehyde [periplasm]. formaldehyde diffusion extracellular to periplasm, no gene assigned.
- formaldehyde [periplasm] ⇌ formaldehyde [cytosol]. Free Diffusion, periplasmatic, no gene assigned.
- 5-Fluorocytosine [extracellular space] ⇌ 5-Fluorocytosine [periplasm]. 5-Fluorocytosine diffusion extracellular to periplasm, no gene assigned.
- 5-Fluorocytosine [periplasm] ⇌ 5-Fluorocytosine [cytosol]. 5-fluorocytosine transport via Faciliated Diffusion, periplasmatic, no gene assigned.
- Fe2+ [extracellular space] ⇌ Fe2+ [periplasm]. Fe2+ diffusion extracellular to periplasm, no gene assigned.
- ATP [cytosol] + Fe2+ [periplasm] + Water [cytosol] → ADP [cytosol] + Fe2+ [cytosol] + proton [cytosol] + hydrogenphosphate [cytosol]. iron (II) transport via ABC system, periplasmatic, no gene assigned.
- Fe3+ [extracellular space] ⇌ Fe3+ [periplasm]. Fe3+ diffusion extracellular to periplasm, no gene assigned.
- ATP [cytosol] + Fe3+ [periplasm] + Water [cytosol] → ADP [cytosol] + Fe3+ [cytosol] + proton [cytosol] + hydrogenphosphate [cytosol]. iron (III) transport via ABC system, periplasmatic (EC 3.6.3.30), no gene assigned.
- Fe3+ [periplasm] → Fe3+ [cytosol]. iron III transport, periplasmatic, no gene assigned.
- Ferrichrome [extracellular space] ⇌ Ferrichrome [periplasm]. Ferrichrome diffusion extracellular to periplasm, no gene assigned.
- ATP [cytosol] + Ferrichrome [periplasm] + Water [cytosol] → ADP [cytosol] + Ferrichrome [cytosol] + proton [cytosol] + hydrogenphosphate [cytosol]. Ferrichrome transport via ABC module, periplasmatic (EC 3.6.3.34), no gene assigned.
- Folate [cytosol] → Folate [periplasm]. Folate secretion, periplasmatic, no gene assigned.
- Folate [extracellular space] ⇌ Folate [periplasm]. Folate diffusion extracellular to periplasm, no gene assigned.
- Formate [extracellular space] ⇌ Formate [periplasm]. Formate diffusion extracellular to periplasm, no gene assigned.
- Formate [periplasm] + proton [periplasm] ⇌ Formate [cytosol] + proton [cytosol]. formate transport in via proton symport, periplasmatic, no gene assigned.
- D-Fructuronate [extracellular space] ⇌ D-Fructuronate [periplasm]. D-Fructuronate diffusion extracellular to periplasm, no gene assigned.
- D-Fructuronate [periplasm] + proton [periplasm] ⇌ D-Fructuronate [cytosol] + proton [cytosol]. D-fructuronate transport via proton symport, reversible, periplasmatic, no gene assigned.
- D-Fructose [extracellular space] ⇌ D-Fructose [periplasm]. D-Fructose diffusion extracellular to periplasm, no gene assigned.
- D-Fructose [periplasm] + Phosphoenolpyruvate [cytosol] → D-Fructose 1-phosphate [cytosol] + Pyruvate [cytosol]. D-fructose transport via PEP:Pyr PTS, periplasmatic, no gene assigned.
- L-Fucose 1-phosphate [extracellular space] ⇌ L-Fucose 1-phosphate [periplasm]. L-Fucose 1-phosphate diffusion extracellular to periplasm, no gene assigned.
- L-Fucose 1-phosphate [periplasm] + 2 hydrogenphosphate [cytosol] ⇌ L-Fucose 1-phosphate [cytosol] + 2 hydrogenphosphate [periplasm]. Fucose 1-phosphate transport via phosphate antiport, periplasmatic, no gene assigned.
- Fumarate [extracellular space] ⇌ Fumarate [periplasm]. Fumarate diffusion extracellular to periplasm, no gene assigned.
- Fumarate [periplasm] + 2 proton [periplasm] → Fumarate [cytosol] + 2 proton [cytosol]. Fumarate transport via proton symport (2 H), periplasmatic, no gene assigned.
- Fumarate [cytosol] ⇌ Fumarate [periplasm]. Fumarate transport via diffusion, periplasmatic, no gene assigned.
- Fumarate [periplasm] + proton [periplasm] → Fumarate [cytosol] + proton [cytosol]. fumarate irreversible transport via symport, periplasmatic, no gene assigned.
- fluvstatin-glucuronide [extracellular space] ⇌ fluvstatin-glucuronide [periplasm]. fluvstatin-glucuronide diffusion extracellular to periplasm, no gene assigned.
- fluvstatin-glucuronide [periplasm] + proton [periplasm] → fluvstatin-glucuronide [cytosol] + proton [cytosol]. Glucuronate transport in via proton symport fluvstatin-glucuronide, periplasmatic, no gene assigned.
- des-isopropyl-dihydro-fluvastatin-tetranor-glucuronide [extracellular space] ⇌ des-isopropyl-dihydro-fluvastatin-tetranor-glucuronide [periplasm]. des-isopropyl-dihydro-fluvastatin-tetranor-glucuronide diffusion extracellular to periplasm, no gene assigned.
- des-isopropyl-dihydro-fluvastatin-tetranor-glucuronide [periplasm] + proton [periplasm] → des-isopropyl-dihydro-fluvastatin-tetranor-glucuronide [cytosol] + proton [cytosol]. Glucuronate transport in via proton symport des-isopropyl-dihydro-fluvastatin-tetranor-glucuronide, periplasmatic, no gene assigned.
- des-isopropyl-dihydro-fluvastatin-tetranor [cytosol] → des-isopropyl-dihydro-fluvastatin-tetranor [periplasm]. beta-glucuronidase reaction product export des-isopropyl-dihydro-fluvastatin-tetranor, periplasmatic, no gene assigned.
- des-isopropyl-dihydro-fluvastatin-tetranor [extracellular space] ⇌ des-isopropyl-dihydro-fluvastatin-tetranor [periplasm]. des-isopropyl-dihydro-fluvastatin-tetranor diffusion extracellular to periplasm, no gene assigned.
- fluvastatin [cytosol] → fluvastatin [periplasm]. beta-glucuronidase reaction product export fluvastatin, periplasmatic, no gene assigned.
- fluvastatin [extracellular space] ⇌ fluvastatin [periplasm]. fluvastatin diffusion extracellular to periplasm, no gene assigned.
- D-Glucose 6-phosphate [extracellular space] ⇌ D-Glucose 6-phosphate [periplasm]. D-Glucose 6-phosphate diffusion extracellular to periplasm, no gene assigned.
- D-Glucose 6-phosphate [periplasm] + 2 hydrogenphosphate [cytosol] → D-Glucose 6-phosphate [cytosol] + 2 hydrogenphosphate [periplasm]. Glucose-6-phosphate transport via phosphate antiport, periplasmatic, no gene assigned.
- D-Galactonate [extracellular space] ⇌ D-Galactonate [periplasm]. D-Galactonate diffusion extracellular to periplasm, no gene assigned.
- D-Galactonate [periplasm] + proton [periplasm] ⇌ D-Galactonate [cytosol] + proton [cytosol]. D-galactonate transport via proton symport, reversible, periplasmatic, no gene assigned.
- D-Galactarate [extracellular space] ⇌ D-Galactarate [periplasm]. D-Galactarate diffusion extracellular to periplasm, no gene assigned.
- D-Galactarate [periplasm] + proton [periplasm] ⇌ D-Galactarate [cytosol] + proton [cytosol]. galactarate transport in via proton symport, periplasmatic, no gene assigned.
- galactitol [extracellular space] ⇌ galactitol [periplasm]. galactitol diffusion extracellular to periplasm, no gene assigned.
- galactitol [periplasm] + Phosphoenolpyruvate [cytosol] → Galactitol 1-phosphate [cytosol] + Pyruvate [cytosol]. Galactitol transport via PEP:Pyr PTS, periplasmatic, no gene assigned.
- D-Galacturonate [cytosol] + proton [cytosol] ⇌ D-Galacturonate [periplasm] + proton [periplasm]. galacturonate transport in via proton symport, periplasmatic, no gene assigned.
- D-Galacturonate [extracellular space] ⇌ D-Galacturonate [periplasm]. D-Galacturonate diffusion extracellular to periplasm, no gene assigned.
- D-Galactose [extracellular space] ⇌ D-Galactose [periplasm]. D-Galactose diffusion extracellular to periplasm, no gene assigned.
- ATP [cytosol] + D-Galactose [periplasm] + Water [cytosol] → ADP [cytosol] + D-Galactose [cytosol] + proton [cytosol] + hydrogenphosphate [cytosol]. D-galactose transport via ABC system, periplasmatic (EC 3.6.3.17), no gene assigned.
- D-Galactose [periplasm] ⇌ D-Galactose [cytosol]. Galactose Transport (Uniport), periplasmatic, no gene assigned.
- D-Galactose [periplasm] + 2 proton [periplasm] → D-Galactose [cytosol] + 2 proton [cytosol]. D-Galactose Transport via Proton Symport, periplasmatic, no gene assigned.
- D-Glucosamine [extracellular space] ⇌ D-Glucosamine [periplasm]. D-Glucosamine diffusion extracellular to periplasm, no gene assigned.
- D-Glucosamine [periplasm] + Phosphoenolpyruvate [cytosol] → D-Glucosamine 6-phosphate [cytosol] + Pyruvate [cytosol]. D-glucosamine transport via PEP:Pyr PTS, periplasmatic, no gene assigned.
- gamma-butyrobetaine [cytosol] → gamma-butyrobetaine [periplasm]. gamma-butyrobetaine transport, periplasmatic, no gene assigned.
- glycocholate [extracellular space] ⇌ glycocholate [periplasm]. Glycocholate diffusion extracellular to periplasm, no gene assigned.
- glucuronide-conjugate of 3-methoxy-acetaminophen [extracellular space] ⇌ glucuronide-conjugate of 3-methoxy-acetaminophen [periplasm]. glucuronide-conjugate of 3-methoxy-acetaminophen diffusion extracellular to periplasm, no gene assigned.
- glucuronide-conjugate of 3-methoxy-acetaminophen [periplasm] + proton [periplasm] → glucuronide-conjugate of 3-methoxy-acetaminophen [cytosol] + proton [cytosol]. Glucuronate transport in via proton symport glucuronide-conjugate of 3-methoxy-acetaminophen, periplasmatic, no gene assigned.
- D-gluconate [extracellular space] ⇌ D-gluconate [periplasm]. D-gluconate diffusion extracellular to periplasm, no gene assigned.
- D-gluconate [periplasm] + proton [periplasm] ⇌ D-gluconate [cytosol] + proton [cytosol]. D-gluconate transport via proton symport, reversible, periplasmatic, no gene assigned.
- D-glucarate(2-) [extracellular space] ⇌ D-glucarate(2-) [periplasm]. D-glucarate(2-) diffusion extracellular to periplasm, no gene assigned.
- D-glucarate(2-) [periplasm] + proton [periplasm] ⇌ D-glucarate(2-) [cytosol] + proton [cytosol]. glucarate transport in via proton symport, periplasmatic, no gene assigned.
- D-glucuronate [extracellular space] ⇌ D-glucuronate [periplasm]. D-glucuronate diffusion extracellular to periplasm, no gene assigned.
- D-glucuronate [periplasm] + proton [periplasm] ⇌ D-glucuronate [cytosol] + proton [cytosol]. glucuronate transport in via proton symport, periplasmatic, no gene assigned.
- D-glucose [extracellular space] ⇌ D-glucose [periplasm]. D-glucose diffusion extracellular to periplasm, no gene assigned.
- ATP [cytosol] + D-glucose [periplasm] + Water [cytosol] → ADP [cytosol] + D-glucose [cytosol] + proton [cytosol] + hydrogenphosphate [cytosol]. D-glucose transport via ABC system, periplasmatic (EC 3.6.3.17), no gene assigned.
- D-glucose [periplasm] + Phosphoenolpyruvate [cytosol] → D-Glucose 6-phosphate [cytosol] + Pyruvate [cytosol]. D-glucose transport via PEP:Pyr PTS, periplasmatic, no gene assigned.
- L-glutamine [extracellular space] ⇌ L-glutamine [periplasm]. L-glutamine diffusion extracellular to periplasm, no gene assigned.
- ATP [cytosol] + L-glutamine [periplasm] + Water [cytosol] → ADP [cytosol] + L-glutamine [cytosol] + proton [cytosol] + hydrogenphosphate [cytosol]. L-glutamine transport via ABC system, periplasmatic (EC 3.6.3.21), no gene assigned.
- L-glutamine [periplasm] + proton [periplasm] ⇌ L-glutamine [cytosol] + proton [cytosol]. L-glutamine reversible transport via proton symport, periplasmatic, no gene assigned.
- Galantamine Glucuronide [extracellular space] ⇌ Galantamine Glucuronide [periplasm]. Galantamine Glucuronide diffusion extracellular to periplasm, no gene assigned.
- Galantamine Glucuronide [periplasm] + proton [periplasm] → Galantamine Glucuronide [cytosol] + proton [cytosol]. Glucuronate transport in via proton symport Galantamine Glucuronide, periplasmatic, no gene assigned.
- Galantamine [cytosol] → Galantamine [periplasm]. beta-glucuronidase reaction product export Galantamine, periplasmatic, no gene assigned.
- Galantamine [extracellular space] ⇌ Galantamine [periplasm]. Galantamine diffusion extracellular to periplasm, no gene assigned.
- L-glutamate [extracellular space] ⇌ L-glutamate [periplasm]. L-glutamate diffusion extracellular to periplasm, no gene assigned.
- ATP [cytosol] + L-glutamate [periplasm] + Water [cytosol] → ADP [cytosol] + L-glutamate [cytosol] + proton [cytosol] + hydrogenphosphate [cytosol]. L-glutamate transport via ABC system, periplasmatic (EC 3.6.3.21), no gene assigned.
- L-glutamate [periplasm] + proton [periplasm] → L-glutamate [cytosol] + proton [cytosol]. L-glutamate transport in via proton symport, periplasmatic, no gene assigned.
- L-glutamate [periplasm] + Sodium [periplasm] → L-glutamate [cytosol] + Sodium [cytosol]. Major Facilitator (Mfs) Tcdb:2.A.18.6.3, periplasmatic, no gene assigned.
- Glycyl-L-asparagine [extracellular space] ⇌ Glycyl-L-asparagine [periplasm]. Glycyl-L-asparagine diffusion extracellular to periplasm, no gene assigned.

Subsystem: Transport, periplasmatic